Lactobacillus rhamnosus strain Lr053 (Tjmoutinho/Lactobacillus): Thiamine metabolism
Organism: Lacticaseibacillus rhamnosus
7 reactions and 9 genes.
The model file names no subsystems; reactions are grouped by the subsystem or pathway that their identifiers have in BiGG, VMH, KEGG or MetaCyc, so a group may be only a fragment of its pathway.

1. ATP:thiamine diphosphotransferase (rxn00440_c), EC 2.7.6.2
   ATP + Thiamin <-> AMP + TPP + H+  (cytosol)
   Genes: 47715__SBML_DOT`SBML_DOT__peg_._2983

2. ATP:thiamin-phosphate phosphotransferase (rxn00438_c), EC 2.7.4.16
   ATP + H+ + Thiamine phosphate <-> ADP + TPP  (cytosol)
   Genes: 47715__SBML_DOT`SBML_DOT__peg_._2022

3. Thiamin hydrolase (rxn01537_c), EC 3.5.99.2
   H2O + Thiamin -> H+ + Toxopyrimidine + 4-Methyl-5--2-hydroxyethyl-thiazole  (cytosol)
   Genes: 47715__SBML_DOT`SBML_DOT__peg_._2106 or 47715__SBML_DOT`SBML_DOT__peg_._353

4. ATP:4-amino-5-hydroxymethyl-2-methylpyrimidine 5-phosphotransferase (rxn02484_c), EC 2.7.1.49
   ATP + Toxopyrimidine <-> ADP + H+ + 4-Amino-5-phosphomethyl-2-methylpyrimidine  (cytosol)
   Genes: 47715__SBML_DOT`SBML_DOT__peg_._1872 or 47715__SBML_DOT`SBML_DOT__peg_._2581 or 47715__SBML_DOT`SBML_DOT__peg_._2841

5. ATP:4-amino-2-methyl-5-phosphomethylpyrimidine phosphotransferase (rxn03108_c), EC 2.7.4.7
   ATP + H+ + 4-Amino-5-phosphomethyl-2-methylpyrimidine <-> ADP + 4-Amino-2-methyl-5-diphosphomethylpyrimidine  (cytosol)
   Genes: 47715__SBML_DOT`SBML_DOT__peg_._1872 or 47715__SBML_DOT`SBML_DOT__peg_._2581 or 47715__SBML_DOT`SBML_DOT__peg_._2841

6. 2-methyl-4-amino-5-hydroxymethylpyrimidine-diphosphate:4-methyl-5-(2-phosphoethyl)-thiazole 2-methyl-4-aminopyridine-5-methenyltransferase (rxn02305_c), EC 2.5.1.3
   4-Methyl-5--2-phosphoethyl-thiazole + 4-Amino-2-methyl-5-diphosphomethylpyrimidine <-> PPi + Thiamine phosphate  (cytosol)
   Genes: 47715__SBML_DOT`SBML_DOT__peg_._2109

7. ATP:4-methyl-5-(2-hydroxyethyl)-thiazole 2-phosphotransferase (rxn03075_c), EC 2.7.1.50
   ATP + 4-Methyl-5--2-hydroxyethyl-thiazole <-> ADP + H+ + 4-Methyl-5--2-phosphoethyl-thiazole  (cytosol)
   Genes: 47715__SBML_DOT`SBML_DOT__peg_._2108